A KEGG organism pathway
Organism: Enterococcus faecalis OG1RF (Prokaryotes > Bacteria > Bacilli > Enterococcus)
Genes are placed on KEGG's reference pathway by orthology. The organism may not use every step.

## Reactions
  3-Hydroxyanthranilate => Cinnavalininate. 2 3-Hydroxyanthranilate + 4 Oxygen <=> Cinnavalininate + 2 Superoxide + 2 Hydrogen peroxide + 2 H+ (R02670, EC 1.11.1.6). Catalysed by catalase: katA (OG1RF_11314).
  Indole-3-acetaldehyde => Indole-3-acetate. Indole-3-acetaldehyde + NAD+ + H2O <=> Indole-3-acetate + NADH + H+ (R02678, EC 1.2.1.3). Catalysed by aldehyde dehydrogenase (NAD+): aldA (OG1RF_10198).
  (Indol-3-yl)acetamide => Indole-3-acetate. (Indol-3-yl)acetamide + H2O <=> Indole-3-acetate + Ammonia (R03096, EC 3.5.1.4). Catalysed by amidase: OG1RF_10473, nylA (OG1RF_12265).
  2-Oxoadipate => Glutaryl-CoA. 2-Oxoadipate + CoA + NAD+ <=> Glutaryl-CoA + CO2 + NADH + H+ (R01933, EC 1.2.1.-). Catalysed by dihydrolipoyl dehydrogenase: lpd (OG1RF_11144), lpd2 (OG1RF_11373).
  5-Hydroxyindoleacetaldehyde => 5-Hydroxyindoleacetate. 5-Hydroxyindoleacetaldehyde + NAD+ + H2O <=> 5-Hydroxyindoleacetate + H+ + NADH (R04903, EC 1.2.1.3). Catalysed by aldehyde dehydrogenase (NAD+): aldA.

Name of this pathway: Tryptophan metabolism - Enterococcus faecalis OG1RF
KEGG pathway efi00380
Class: Metabolism > Amino acid metabolism
